Valine, leucine, and isoleucine metabolism in Acinetobacter baumannii AB TG2031
Subsystem of AGORA2 Acinetobacter baumannii AB TG2031, a genome-scale metabolic model of Acinetobacter baumannii AB TG2031, version 2.01. It holds 36 reactions and 38 genes.

reaction | equation | compartment | EC | gene rule | PMID
3HBCOAHL: 3-hydroxyisobutyryl-CoA hydrolase | (S)-3-Hydroxyisobutyryl-CoA + H2O => 3-hydroxy-2-methylpropanoate + CoA + H+ | cytosol | 3.1.2.4 | B777_RS0113345 or B777_RS0101915 | -
HIBD: 3 hydroxyisobutyrate dehydrogenase | 3-hydroxy-2-methylpropanoate + NAD+ => 2-methyl-3-oxopropanoate + H+ + NADH | cytosol | 1.1.1.31 | B777_RS0113325 or (B777_RS0106485 or B777_RS0108305 or B777_RS0103880 or B777_RS0110740) | -
MMSAD1: methylmalonate-semialdehyde dehydrogenase | 2-methyl-3-oxopropanoate + CoA + NAD+ => CO2 + NADH + Propanoyl-CoA | cytosol | 1.2.1.27 | B777_RS0113005 or B777_RS0113320 | -
ACOADH2: acyl-CoA dehydrogenase (Isobutiryl-CoA) | 2 isobutyryl-CoA(4-) + O2 => 2 2-Methylprop-2-enoyl-CoA + 2 H2O | cytosol | 1.3.8.1 | B777_RS0105105 or B777_RS0113335 or B777_RS0108310 | -
IBCOAMPO: 2-Methylpropanoyl-coa[c]:(acceptor) 2,3-oxidoreductase | FAD + isobutyryl-CoA(4-) <=> 2-Methylprop-2-enoyl-CoA + FADH2 | cytosol | 1.3.8.1, 1.3.8.7, 1.3.99.12 | B777_RS0117325 | -
DHAD1: dihydroxy-acid dehydratase (2,3-dihydroxy-3-methylbutanoate) | (R)-2,3-Dihydroxy-3-methylbutanoate => 3-methyl-2-oxobutanoate + H2O | cytosol | 4.2.1.9 | 1221280.3.1770.peg | -
3MOBS: 3-methyl-2-oxobutanoate synthase | 3-Carboxy-3-hydroxy-4-methylpentanoate + CoA + H+ <=> 3-methyl-2-oxobutanoate + Acetyl-CoA + H2O | cytosol | 2.3.3.13, 4.1.3.12 | 1221280.3.176.peg | -
VALTA: Valine Transaminase | 2-Oxoglutarate + L-valine <=> 3-methyl-2-oxobutanoate + L-glutamate | cytosol | 2.6.1.42, 2.6.1.6 | 1221280.3.1524_18.peg | -
ILETA: Isoleucine Transaminase | 2-Oxoglutarate + L-isoleucine <=> 3-methyl-2-oxopentanoate + L-glutamate | cytosol | 2.6.1.42 | 1221280.3.1524_18.peg | -
OIVD3: 2-oxoisovalerate dehydrogenase (acylating; 3-methyl-2-oxopentanoate) | 3-methyl-2-oxopentanoate + CoA + NAD+ => 2-methylbutanoyl-CoA(4-) + CO2 + NADH | cytosol | 1.2.1.25 | - | -
2MECOAOX: (S)-2-methylbutanoyl-coa[c]:acceptor 2,3-oxidoreductase | 2-methylbutanoyl-CoA(4-) + FAD <=> 2-methylcrotonoyl-CoA(4-) + FADH2 | cytosol | 1.3.8.1, 1.3.8.7, 1.3.99.12 | B777_RS0117325 | -
ACOAD20: (S)-2-methylbutanoyl-CoA:oxygen 2,3-oxidoreductase | 2 2-methylbutanoyl-CoA(4-) + O2 => 2 2-methylcrotonoyl-CoA(4-) + 2 H2O | cytosol | 1.3.8.1 | (B777_RS0110140 or B777_RS0112805 or B777_RS0112520 or B777_RS0113375 or B777_RS0113235 or B777_RS0115210) or (B777_RS0105105 or B777_RS0108310 or B777_RS0113335) | -
LEUTA: Leucine Transaminase | 2-Oxoglutarate + L-leucine <=> 4-methyl-2-oxopentanoate + L-glutamate | cytosol | 2.6.1.42, 2.6.1.6, 2.6.1.67 | 1221280.3.1524_18.peg | -
OIVD1r: 2-oxoisovalerate dehydrogenase (acylating; 4-methyl-2-oxopentaoate) | 4-methyl-2-oxopentanoate + CoA + NAD+ <=> CO2 + Isovaleryl-CoA + NADH | cytosol | 1.2.1.25 | - | -
ACOAD8: 3-Methylbutanoyl-CoA:(acceptor) 2,3-oxidoreductase | FAD + Isovaleryl-CoA <=> 3-methylbut-2-enoyl-CoA(4-) + FADH2 | cytosol | 1.3.8.4 | - | -
MCCCr: Methylcrotonyl-CoA carboxylase | 3-methylbut-2-enoyl-CoA(4-) + ATP + Bicarbonate <=> trans-3-methylglutaconyl-CoA(5-) + ADP + H+ + phosphate | cytosol | 6.4.1.4 | - | -
MGCOAH: (S)-3-Hydroxy-3-methylglutaryl-CoA hydro-lyase | Hydroxymethylglutaryl-CoA <=> trans-3-methylglutaconyl-CoA(5-) + H2O | cytosol | 4.2.1.18 | - | -
IPMD2: (2R,3S)-3-methylmalate:NAD+ oxidoreductase | D-erythro-3-Methylmalate + NAD+ => 2-Oxobutanoate + CO2 + NADH | cytosol | - | 1221280.3.2204.peg | -
ACHBPL: (S)-2-Aceto-2-hydroxybutanoate pyruvate-lyase (carboxylating) | 2-Oxobutanoate + Hydroxy ethyl Thiamin diphosphate <=> (S)-2-Aceto-2-hydroxybutanoate + Thiamine diphosphate | cytosol | 2.2.1.6 | 1221280.3.224_6.peg or 1221280.3.225_7.peg | -
2AHBUTI: (S)-2-Aceto-2-hydroxybutanoate isomerase | (S)-2-Aceto-2-hydroxybutanoate <=> (R)-3-Hydroxy-3-methyl-2-oxopentanoate | cytosol | 1.1.1.86, 5.4.99.3 | B777_RS0101180 | -
23DHMPO: (R)-2,3-Dihydroxy-3-methylpentanoate:NADP+ oxidoreductase | (R)-2,3-Dihydroxy-3-methylpentanoate + NADP+ <=> (R)-3-Hydroxy-3-methyl-2-oxopentanoate + H+ + NADPH | cytosol | 1.1.1.86 | B777_RS0101180 | -
KARA2: ketol-acid reductoisomerase (2-Acetolactate) | (S)-2-Aceto-2-hydroxybutanoate + H+ + NADPH <=> (R)-2,3-Dihydroxy-3-methylpentanoate + NADP+ | cytosol | 1.1.1.86 | 1221280.3.226.peg | -
DHAD2: Dihydroxy-acid dehydratase (2,3-dihydroxy-3-methylpentanoate) | (R)-2,3-Dihydroxy-3-methylpentanoate => 3-methyl-2-oxopentanoate + H2O | cytosol | 4.2.1.9 | 1221280.3.1770.peg | -
ACLS_a: pyruvatethiamin diphosphate acetaldehydetransferase | H+ + Pyruvate + Thiamine diphosphate => CO2 + Hydroxy ethyl Thiamin diphosphate | cytosol | 2.2.1.6 | B777_RS0111665 or (B777_RS0101175 and B777_RS0101170) or B777_RS0117050 | -
ACLS_b: 2-Acetolactate pyruvate-lyase (carboxylating) | (S)-2-Acetolactate + Thiamine diphosphate <=> Hydroxy ethyl Thiamin diphosphate + Pyruvate | cytosol | 2.2.1.6 | 1221280.3.224_6.peg or 1221280.3.225_7.peg | -
LPAMS: Lipoamide synthase | S-Acetyldihydrolipoamide + Thiamine diphosphate => Hydroxy ethyl Thiamin diphosphate + lipoamide | cytosol | 1.2.4.1 | B777_RS0117050 | -
IPMDr: 3-isopropylmalate dehydrogenase (EC 1.1.1.85) | 3-Carboxy-2-hydroxy-4-methylpentanoate + NAD+ <=> 3-Carboxy-4-methyl-2-oxopentanoate + H+ + NADH | cytosol | 1.1.1.85 | 1221280.3.2204.peg | -
OMCDC: 2-Oxo-4-methyl-3-carboxypentanoate decarboxylation | 3-Carboxy-4-methyl-2-oxopentanoate + H+ => 4-methyl-2-oxopentanoate + CO2 | cytosol | 1.1.1.85 | - | -
IPPMIa: 3-isopropylmalate dehydratase | 3-Carboxy-2-hydroxy-4-methylpentanoate <=> 2-Isopropylmaleate + H2O | cytosol | 4.2.1.33 | 1221280.3.2201_15.peg or 1221280.3.2202_16.peg | -
IPPMIb: 2-isopropylmalate hydratase | 2-Isopropylmaleate + H2O <=> 3-Carboxy-3-hydroxy-4-methylpentanoate | cytosol | 4.2.1.33 | 1221280.3.2201_15.peg or 1221280.3.2202_16.peg | -
KARA1: ketol-acid reductoisomerase (2,3-dihydroxy-3-methylbutanoate) | (R)-2,3-Dihydroxy-3-methylbutanoate + NADP+ <=> (S)-2-Acetolactate + H+ + NADPH | cytosol | 1.1.1.86 | 1221280.3.226.peg | -
ALACI: (S)-2-Acetolactate isomerase | (S)-2-Acetolactate <=> 2-Oxo-3-hydroxyisovalerate | cytosol | 5.4.99.3, 1.1.1.86 | 1221280.3.226.peg | -
KARA3: ketol-acid reductoisomerase (2,3-dihydroxy-3-methylbutanoate) | (R)-2,3-Dihydroxy-3-methylbutanoate + NADP+ <=> 2-Oxo-3-hydroxyisovalerate + H+ + NADPH | cytosol | 1.1.1.86 | 1221280.3.226.peg | -
MACCOAT: 2-Methylacetyl-CoA thiolase | 2-methylacetoacetyl-CoA(4-) + CoA => Acetyl-CoA + Propanoyl-CoA | cytosol | 2.3.1.16 | B777_RS0103930 or B777_RS0117805 or B777_RS0107175 or B777_RS0110735 or B777_RS0103885 | -
MMSAD3: methylmalonate-semialdehyde dehydrogenase (malonic semialdehyde) | CoA + 3-oxopropanoate + NAD+ => Acetyl-CoA + CO2 + NADH | cytosol | 1.2.1.27 | B777_RS0113320 or B777_RS0113005 | -
OCOAT1: 3-oxoacid CoA-transferase (Succinyl-CoA: acetoacetate) | Acetoacetate + Succinyl-CoA => Acetoacetyl-CoA + Succinate | cytosol | 2.8.3.5 | - | -

Genes: B777_RS0101180, B777_RS0117325, B777_RS0113345, B777_RS0101915, 1221280.3.176.peg, 1221280.3.224_6.peg, 1221280.3.225_7.peg, B777_RS0111665, B777_RS0101175, B777_RS0101170, B777_RS0117050, B777_RS0110140, B777_RS0112805, B777_RS0112520, B777_RS0113375, B777_RS0113235, B777_RS0115210, B777_RS0105105, B777_RS0108310, B777_RS0113335, 1221280.3.226.peg, 1221280.3.1770.peg, B777_RS0113325, B777_RS0106485, B777_RS0108305, B777_RS0103880, B777_RS0110740, 1221280.3.1524_18.peg, 1221280.3.2204.peg, 1221280.3.2201_15.peg, 1221280.3.2202_16.peg, B777_RS0103930, B777_RS0117805, B777_RS0107175, B777_RS0110735, B777_RS0103885, B777_RS0113005, B777_RS0113320